Histidine metabolism in an organism or community that the file does not name
Subsystem of SRR9205666.asm1 (Gibbons-Lab/2021_microbiome_course_data), a genome-scale metabolic model of an organism or community that the file does not name. It holds 18 reactions and 16 genes.
The model file names no subsystems; reactions are grouped by the subsystem or pathway that their identifiers have in BiGG, VMH, KEGG or MetaCyc, so a group may be only a fragment of its pathway.

- N-Formyl-L-glutamate + H2O → Formate + L-Glutamate + H+ in the cytosol. N-Formyl-L-glutamate amidohydrolase (EC 3.5.1.68), no gene assigned.
- L-Glutamate + 3-(Imidazol-4-yl)-2-oxopropyl phosphate → 2-Oxoglutarate + L-Histidinol phosphate in the cytosol. Histidinol-phosphate transaminase (EC 2.6.1.9), encoded by k141_102_12 or k141_25_29 or k141_37_36 or (k141_102_12 and k141_25_29).
- H2O + L-Histidinol phosphate → L-Histidinol + Phosphate in the cytosol. Histidinol-phosphatase (EC 3.1.3.15), encoded by k141_37_35 or k141_43_77.
- H2O + L-Histidinol + 2 Nicotinamide adenine dinucleotide → 3 H+ + L-Histidine + 2 Nicotinamide adenine dinucleotide - reduced in the cytosol. Histidinol dehydrogenase, cytosol (EC 1.1.1.23), encoded by k141_37_37.
- L-Histidine → Ammonium + Urocanate in the cytosol. Histidase r (EC 4.3.1.3), encoded by k141_104_50.
- H2O + Urocanate → 4-Imidazolone-5-propanoate in the cytosol. Urocanase (EC 4.2.1.49), encoded by k141_104_54.
- 4-Imidazolone-5-propanoate + H2O → N-Formimidoyl-L-glutamate in the cytosol. Imidazolonepropionase (EC 3.5.2.7), encoded by k141_104_52.
- N-Formimidoyl-L-glutamate + 5,6,7,8-Tetrahydrofolate → 5-Formiminotetrahydrofolate + L-Glutamate in the cytosol. Formimidoyltransferase cyclodeaminase (EC 2.1.2.5, 4.3.1.4), encoded by k141_104_53.
- H2O + L-Histidinol + 2 Nicotinamide adenine dinucleotide → 3 H+ + L-Histidine + 2 Nicotinamide adenine dinucleotide - reduced in the cytosol. Histidinol dehydrogenase (EC 1.1.1.23), encoded by k141_37_37.
- L-Histidinol + Nicotinamide adenine dinucleotide ⇌ H+ + L-histidinal + Nicotinamide adenine dinucleotide - reduced in the cytosol. Histidinol dehydrogenase step (Histidinal forming), encoded by k141_37_37.
- H2O + L-histidinal + Nicotinamide adenine dinucleotide → 2 H+ + L-Histidine + Nicotinamide adenine dinucleotide - reduced in the cytosol. Histidinol dehydrogenase (histidine forming), encoded by k141_37_37.
- ATP + Alpha-D-Ribose 5-phosphate ⇌ AMP + H+ + 5-Phospho-alpha-D-ribose 1-diphosphate in the cytosol. Phosphoribosylpyrophosphate synthetase (EC 2.7.6.1), encoded by k141_9_19.
- ATP + 5-Phospho-alpha-D-ribose 1-diphosphate → Diphosphate + 1-(5-Phosphoribosyl)-ATP in the cytosol. ATP phosphoribosyltransferase (EC 2.4.2.17), encoded by k141_37_38.
- H2O + 1-(5-Phosphoribosyl)-ATP → H+ + Diphosphate + 1-(5-Phosphoribosyl)-AMP in the cytosol. Phosphoribosyl-ATP pyrophosphatase (EC 3.6.1.31), encoded by k141_25_32 or k141_37_37 or k141_91_191.
- H2O + 1-(5-Phosphoribosyl)-AMP → 1-(5-Phosphoribosyl)-5-[(5-phosphoribosylamino)methylideneamino]imidazole-4-carboxamide in the cytosol. Phosphoribosyl-AMP cyclohydrolase (EC 3.5.4.19), encoded by k141_25_32 or k141_37_37.
- 1-(5-Phosphoribosyl)-5-[(5-phosphoribosylamino)methylideneamino]imidazole-4-carboxamide ⇌ 5-[(5-phospho-1-deoxyribulos-1-ylamino)methylideneamino]-1-(5-phosphoribosyl)imidazole-4-carboxamide in the cytosol. 1-(5-phosphoribosyl)-5-[(5-phosphoribosylamino)methylideneamino)imidazole-4-carboxamide isomerase (EC 5.3.1.16), encoded by k141_25_30.
- L-Glutamine + 5-[(5-phospho-1-deoxyribulos-1-ylamino)methylideneamino]-1-(5-phosphoribosyl)imidazole-4-carboxamide → 5-Amino-1-(5-Phospho-D-ribosyl)imidazole-4-carboxamide + D-erythro-1-(Imidazol-4-yl)glycerol 3-phosphate + L-Glutamate + H+ in the cytosol. Imidazole-glycerol-3-phosphate synthase (EC 2.4.2.-, 4.1.3.-), encoded by k141_25_29 or k141_25_31 or (k141_25_29 and k141_25_31).
- D-erythro-1-(Imidazol-4-yl)glycerol 3-phosphate → H2O + 3-(Imidazol-4-yl)-2-oxopropyl phosphate in the cytosol. Imidazoleglycerol-phosphate dehydratase (EC 4.2.1.19), encoded by k141_37_35.